Transport, Mitochondrial in an organism or community that the file does not name
Subsystem of bin6.mdl (vicru93/Community-scale-metabolic-modelling-in-AD), a genome-scale metabolic model of an organism or community that the file does not name. It holds 6 reactions and 5 genes.
The model file names no subsystems; reactions are grouped by the subsystem or pathway that their identifiers have in BiGG, VMH, KEGG or MetaCyc, so a group may be only a fragment of its pathway.

- Fe2+ [cytosol] <-> Fe2+ [extracellular space]. iron (II) transport via diffusion (extracellular to periplasm), encoded by bin6.fa_assembly.RAST.CDS.214_mRNA and bin6.fa_assembly.RAST.CDS.214 and bin6.fa_assembly.RAST.CDS.1436 and bin6.fa_assembly.RAST.CDS.635 and bin6.fa_assembly.RAST.CDS.635_mRNA. MetaNetX MNXR99505.
- O2 [extracellular space] -> O2 [cytosol]. O2 transport via diffusion, no gene assigned. MetaNetX MNXR102090.
- CO2 [extracellular space] <-> CO2 [cytosol]. CO2 transporter via diffusion, no gene assigned. MetaNetX MNXR96810.
- CoA [extracellular space] -> CoA [cytosol]. CoA transporter, no gene assigned. MetaNetX MNXR96815.
- L-Tryptophan [extracellular space] + H+ [extracellular space] -> L-Tryptophan [cytosol] + H+ [cytosol]. L-tryptophan transport in via proton symport (EC 2.A.3.1.-), no gene assigned. MetaNetX MNXR104950.
- H+ [extracellular space] + L-Tyrosine [extracellular space] -> H+ [cytosol] + L-Tyrosine [cytosol]. TYRt6 (EC 2.A.3.1.-), no gene assigned. MetaNetX MNXR105003.

Genes: bin6.fa_assembly.RAST.CDS.214_mRNA, bin6.fa_assembly.RAST.CDS.214, bin6.fa_assembly.RAST.CDS.1436, bin6.fa_assembly.RAST.CDS.635, bin6.fa_assembly.RAST.CDS.635_mRNA